A KEGG organism pathway
Organism: Rhizobium leguminosarum bv. trifolii WSM1325 (Prokaryotes > Bacteria > Alphaproteobacteria > Rhizobium)
Projected from a reference pathway through KEGG orthologs, so not all of it need apply to this organism.

## Reaction sequence 1
Step 1: (S)-Malate <=> Pyruvate + CO2. (S)-Malate + NADP+ <=> Pyruvate + CO2 + NADPH + H+ (R00216, EC 1.1.1.40). Catalysed by malate dehydrogenase (oxaloacetate-decarboxylating)(NADP+): Rleg_0048, Rleg_2206.
Step 2: Pyruvate => Phosphoenolpyruvate. ATP + Pyruvate + Orthophosphate <=> AMP + Phosphoenolpyruvate + Diphosphate (R00206, EC 2.7.9.1). Catalysed by pyruvate, orthophosphate dikinase: Rleg_0717.

## Reaction sequence 2 (genes listed for only part of it)
Step 1: CO2 + D-Ribulose 1,5-bisphosphate => 3-Phospho-D-glycerate. Reaction R00024. No gene is listed for this step.
Step 2: 3-Phospho-D-glycerate => 3-Phospho-D-glyceroyl phosphate. ATP + 3-Phospho-D-glycerate <=> ADP + 3-Phospho-D-glyceroyl phosphate (R01512, EC 2.7.2.3). Catalysed by phosphoglycerate kinase: Rleg_3538.
Step 3: 3-Phospho-D-glyceroyl phosphate => D-Glyceraldehyde 3-phosphate. D-Glyceraldehyde 3-phosphate + Orthophosphate + NAD+ <=> 3-Phospho-D-glyceroyl phosphate + NADH + H+ (R01061, EC 1.2.1.12). Catalysed by glyceraldehyde 3-phosphate dehydrogenase (phosphorylating): Rleg_3533.
Step 4: D-Glyceraldehyde 3-phosphate <=> Glycerone phosphate (R01015, EC 5.3.1.1). Catalysed by triosephosphate isomerase (TIM): Rleg_2031.
Step 5: D-Glyceraldehyde 3-phosphate + Glycerone phosphate => D-Fructose 1,6-bisphosphate. D-Fructose 1,6-bisphosphate <=> Glycerone phosphate + D-Glyceraldehyde 3-phosphate (R01068, EC 4.1.2.13). Catalysed by fructose-bisphosphate aldolase, class I: Rleg_3539; fructose-bisphosphate aldolase, class II: Rleg_5315; fructose-bisphosphate aldolase, class I: Rleg_5219, Rleg_0294.
Step 6: D-Fructose 1,6-bisphosphate => D-Fructose 6-phosphate. Reaction R00762. No gene is listed for this step.
Step 7: D-Fructose 6-phosphate + D-Glyceraldehyde 3-phosphate <=> D-Erythrose 4-phosphate + D-Xylulose 5-phosphate (R01067, EC 2.2.1.1). Catalysed by transketolase: Rleg_0444, Rleg_3532, Rleg_2254, Rleg_2255.
Step 8: D-Erythrose 4-phosphate + Glycerone phosphate => Sedoheptulose 1,7-bisphosphate. Sedoheptulose 1,7-bisphosphate <=> Glycerone phosphate + D-Erythrose 4-phosphate (R01829, EC 4.1.2.13). Catalysed by fructose-bisphosphate aldolase, class I: Rleg_3539; fructose-bisphosphate aldolase, class II: Rleg_5315; fructose-bisphosphate aldolase, class I: Rleg_5219, Rleg_0294.
Step 9: From the product of step 7: D-Erythrose 4-phosphate + D-Fructose 6-phosphate => Sedoheptulose 7-phosphate + D-Glyceraldehyde 3-phosphate. Sedoheptulose 7-phosphate + D-Glyceraldehyde 3-phosphate <=> D-Erythrose 4-phosphate + D-Fructose 6-phosphate (R08575, EC 2.2.1.2). Catalysed by transaldolase: Rleg_3736.
Step 10: From the product of step 8: Sedoheptulose 1,7-bisphosphate => Sedoheptulose 7-phosphate. Reaction R01845. No gene is listed for this step.
Step 11: Sedoheptulose 7-phosphate + D-Glyceraldehyde 3-phosphate <=> D-Ribose 5-phosphate + D-Xylulose 5-phosphate (R01641, EC 2.2.1.1). Catalysed by transketolase: Rleg_0444, Rleg_3532, Rleg_2254, Rleg_2255.
Step 12: D-Ribose 5-phosphate <=> D-Ribulose 5-phosphate (R01056, EC 5.3.1.6). Catalysed by ribose 5-phosphate isomerase A: Rleg_2232; ribose 5-phosphate isomerase B: Rleg_2065.
Step 13: From the product of step 11: D-Xylulose 5-phosphate => D-Ribulose 5-phosphate. D-Ribulose 5-phosphate <=> D-Xylulose 5-phosphate (R01529, EC 5.1.3.1). Catalysed by ribulose-phosphate 3-epimerase: Rleg_2125, Rleg_5225.
Step 14: D-Ribulose 5-phosphate => D-Ribulose 1,5-bisphosphate. Reaction R01523. No gene is listed for this step.

## Further reactions
- Oxaloacetate => (S)-Malate. (S)-Malate + NAD+ <=> Oxaloacetate + NADH + H+ (R00342, EC 1.1.1.37). Catalysed by malate dehydrogenase: Rleg_3974.
- Oxaloacetate => Phosphoenolpyruvate. ATP + Oxaloacetate <=> ADP + Phosphoenolpyruvate + CO2 (R00341, EC 4.1.1.49). Catalysed by phosphoenolpyruvate carboxykinase (ATP): Rleg_4297.

Name of this pathway: Carbon fixation in photosynthetic organisms - Rhizobium leguminosarum bv. trifolii WSM1325
KEGG pathway rlg00710
Class: Metabolism > Energy metabolism

## Modules complete in this genome
- CAM (Crassulacean acid metabolism), light (M00169)
